Tryptophan metabolism in Saccharomyces cerevisiae S288C
Subsystem of Model Exported from COBRA Toolbox (hongzhonglu/yeast_GEM_multi_omics_analysis), a genome-scale metabolic model of Saccharomyces cerevisiae S288C. It holds 13 reactions and 11 genes.

1. aldehyde dehydrogenase (indole-3-acetaldehyde, NADP)
   H2O + indol-3-ylacetaldehyde + NADP(+) => 2 H+ + indole-3-acetate + NADPH  (cytoplasm)
   Genes: ALD5 or ALD4

2. indole-3-pyruvate decarboxylase
   H+ + indole-3-pyruvate => CO2 + indol-3-ylacetaldehyde  (cytoplasm)
   Genes: PDC6 or PDC1 or PDC5

3. L-tryptophan:oxygen 2,3-oxidoreductase (decyclizing)
   L-tryptophan + oxygen => N-formyl-L-kynurenine  (cytoplasm)
   Genes: BNA2

4. N-formyl-L-kynurenine amidohydrolase
   H2O + N-formyl-L-kynurenine => formate + H+ + L-kynurenine  (cytoplasm)
   Genes: BNA7

5. kynureninase
   H2O + L-kynurenine => anthranilate + H+ + L-alanine  (cytoplasm)
   Genes: BNA5

6. kynurenine aminotransferase
   L-kynurenine + pyruvate <=> H2O + L-alanine + kynurenic acid  (cytoplasm)
   Genes: BNA3
   Note: MetaNetX ID curated (PR #220) | alternative MetaNetX ID MNXR99596 (PR #220) | model.S(610,847) curated (PR #222)

7. spontaneous kynurenic acid to quinaldic acid
   2 H+ + NADPH + kynurenic acid => H2O + NADP(+) + quinaldic acid  (cytoplasm)
   Note: MetaNetX ID curated (PR #220) | KEGG ID curated (PR #220) | model.S(951,848) curated (PR #222) | model.S(955,848) curated (PR #222) | model.S(610,848) curated (PR #222) | model.S(601,848) curated (PR #222)

8. kynurenine 3-monooxygenase
   H+ + L-kynurenine + NADPH + oxygen => 3-hydroxy-L-kynurenine + H2O + NADP(+)  (cytoplasm)
   Genes: BNA4

9. 3-hydroxy-L-kynurenine hydrolase
   3-hydroxy-L-kynurenine + H2O => 3-hydroxyanthranilate + H+ + L-alanine  (cytoplasm)
   Genes: BNA5
   Note: model.S(601,40) curated (PR #222)

10. 3-hydroxyanthranilate 3,4-dioxygenase
   3-hydroxyanthranilate + oxygen => 2-amino-3-carboxymuconate-6-semialdehyde  (cytoplasm)
   Genes: BNA1
   Note: KEGG ID curated (PR #220) | model.S(601,42) curated (PR #222)

11. spontaneous 2-amino-3-carboxymuconate-6-semialdehyde to quinolinate
   2-amino-3-carboxymuconate-6-semialdehyde => H+ + H2O + quinolinate  (cytoplasm)
   Note: model.S(601,849) curated (PR #222)

12. 3-hydroxykynurenine aminotransferase (2-oxoglutarate)
   2-oxoglutarate + 3-hydroxy-L-kynurenine => H2O + L-glutamate + xanthurenate  (cytoplasm)
   Genes: BNA3
   Note: New rxns from databases curation (PR #304)

13. kynurenine aminotransferase (2-oxoglutarate)
   2-oxoglutarate + L-kynurenine => L-glutamate + 4-(2-aminophenyl)-2,4-dioxobutanoate  (cytoplasm)
   Genes: BNA3
   Note: New rxns from databases curation (PR #304)

Genes: BNA5, BNA1, ALD5, ALD4, PDC6, PDC1, PDC5, BNA4, BNA2, BNA7, BNA3